G_Vitamin B6 metabolism in an organism or community that the file does not name
Subsystem of H. lacustris v0.0.1 (asaldivar93/haematococcus_lacustris), a genome-scale metabolic model of an organism or community that the file does not name. It holds 13 reactions and 6 genes.

- D-glyceraldehyde 3-phosphate + L-Glutamine + D-Ribulose 5-phosphate → L-Glutamate + H+ + 3 H2O + Phosphate + Pyridoxal phosphate in the cytoplasm. Pyridoxal 5-phosphate synthase (EC 4.3.3.6), encoded by KAJ9525017.1.
- H2O + Pyridoxal phosphate → Phosphate + Pyridoxal in the cytoplasm. Pyridoxal-5'-phosphate phosphohydrolase (EC 3.1.3.74), encoded by KAJ9533733.1.
- H2O + O2 + Pyridoxal → 4-Pyridoxate + H+ + Hydrogen peroxide in the cytoplasm. Pyridoxal:oxygen 4-oxidoreductase (EC 1.2.3.8), encoded by KAJ9513091.1.
- ATP + Pyridoxal → ADP + H+ + Pyridoxal phosphate in the cytoplasm. ATP:pyridoxal 5'-phosphotransferase (EC 2.7.1.35), encoded by KAJ9506783.1.
- H+ + NADPH + Pyridoxal ⇌ NADP+ + Pyridoxine in the cytoplasm. Pyridoxine:NADP+ 4-oxidoreductase (EC 1.1.1.65), encoded by KAJ9521962.1.
- ATP + Pyridoxine → ADP + H+ + Pyridoxine phosphate in the cytoplasm. ATP:pyridoxine 5'-phosphotransferase (EC 2.7.1.35), encoded by KAJ9506783.1.
- O2 + Pyridoxine phosphate → Hydrogen peroxide + Pyridoxal phosphate in the cytoplasm. Pyridoxine 5-phosphate:oxygen oxidoreductase (EC 1.4.3.5), encoded by KAJ9534868.1.
- H2O + Pyridoxine phosphate → Phosphate + Pyridoxine in the cytoplasm. Pyridoxine-5'-phosphate phosphohydrolase (EC 3.1.3.74), encoded by KAJ9533733.1.
- O2 + Pyridoxine → Hydrogen peroxide + Pyridoxal in the cytoplasm. Pyridoxine:oxygen oxidoreductase (deaminating) (EC 1.1.3.12, 1.4.3.5), encoded by KAJ9534868.1.
- H2O + O2 + Pyridoxamine phosphate → Hydrogen peroxide + Ammonium + Pyridoxal phosphate in the cytoplasm. Pyridoxamine-5'-phosphate:oxygen oxidoreductase (deaminating) (EC 1.4.3.5), encoded by KAJ9534868.1.
- H2O + Pyridoxamine phosphate → Phosphate + Pyridoxamine in the cytoplasm. Pyridoxamine-5'-phosphate phosphohydrolase, encoded by KAJ9533733.1.
- ATP + Pyridoxamine → ADP + H+ + Pyridoxamine phosphate in the cytoplasm. ATP:pyridoxal 5'-phosphotransferase (EC 2.7.1.35), encoded by KAJ9506783.1.
- H2O + O2 + Pyridoxamine → Hydrogen peroxide + Ammonium + Pyridoxal in the cytoplasm. Pyridoxamine:oxygen oxidoreductase (deaminating) (EC 1.4.3.5), encoded by KAJ9534868.1.